pfal_T (Chenmengpin/computational-biology): Sphingolipid Metabolism
Organism: Plasmodium falciparum 3D7
7 reactions and 3 genes.

- H+ + Palmitoyl-CoA(n-C16:0CoA) + L-Serine -> 3-Dehydrosphinganine + CO2 + CoenzymeA in the cytosol. serine C-palmitoyltransferase (EC 2.3.1.50), encoded by SPT [PF3D7_1415700].
- phosphatidylcholine(plasmodium,C16:0,C18:0) + N-(octadecanoyl)-sphing-4-enine -> N-(octadecanoyl)-sphing-4-enine-1-phosphocholine + diacylglycerol(plasmodium,C16:0,C18:0) in the Golgi. Sphingomyelin synthase, encoded by SMS2 [PF3D7_0625100] or SMS1 [PF3D7_0625000].
- N-(octadecanoyl)-sphinganine + Nicotinamideadeninedinucleotidephosphate -> N-(octadecanoyl)-sphing-4-enine + H+ + Nicotinamideadeninedinucleotidephosphate-reduced in the cytosol. dihydroceramide desaturase (plasmodium falciparum), no gene assigned.
- N-(tetracosanoyl)-sphing-4-enine + phosphatidylcholine(plasmodium,C16:0,C18:1) -> N-(tetracosanoyl)-sphing-4-enine-1-phosphocholine + diacylglycerol(plasmodium,C16:0,C18:1) in the Golgi. Sphingomyelin synthase, encoded by SMS2 [PF3D7_0625100] or SMS1 [PF3D7_0625000].
- N-(tetracosanoyl)-sphinganine + Nicotinamideadeninedinucleotidephosphate -> N-(tetracosanoyl)-sphing-4-enine + H+ + Nicotinamideadeninedinucleotidephosphate-reduced in the cytosol. dihydroceramide desaturase (plasmodium falciparum), no gene assigned.
- N-(hexadecanoyl)-sphing-4-enine + phosphatidylcholine(plasmodium,C18:2,C18:2) -> N-(hexadecanoyl)-sphing-4-enine-1-phosphocholine + diacylglycerol(plasmodium,C18:2,C18:2) in the Golgi. SMSg 18 1 16 0 pchol 18 2 18 2, encoded by SMS2 [PF3D7_0625100] or SMS1 [PF3D7_0625000].
- N-(hexadecanoyl)-sphinganine(dihydroceramide) + Nicotinamideadeninedinucleotidephosphate -> N-(hexadecanoyl)-sphing-4-enine + H+ + Nicotinamideadeninedinucleotidephosphate-reduced in the cytosol. dihydroceramide desaturase (plasmodium falciparum), no gene assigned.

Genes: SPT, SMS2, SMS1